Path2Models BMID000000141240: Folate biosynthesis
Organism: Moorella thermoacetica (strain ATCC 39073)
19 reactions and 17 genes.
The model assigns no subsystems; reactions are grouped by the KEGG pathway of their KEGG reaction, so a group may be only a fragment of its pathway. Arrows are two-way because the pipeline did not curate directions.

1. chorismate:L-glutamine aminotransferase (MNXR30623_i), EC 2.6.1.85
   chorismate(2-) + L-glutamine zwitterion <=> 4-amino-4-deoxychorismate(1-) + L-glutamate  (intracellular)
   Genes: Moth_2108 or MetaCyc_GH0A_10_MONOMER or MetaCyc_GH0A_2187_MONOMER
   KEGG R01716

2. 4-amino-4-deoxychorismate pyruvate-lyase (MNXR467_i), EC 4.1.3.38
   H(+) + pyruvate + 4-aminobenzoate <=> 4-amino-4-deoxychorismate(1-)  (intracellular)
   Genes: MetaCyc_GH0A_1695_MONOMER
   KEGG R05553

3. Tetrahydrofolyl-[Glu](n):L-glutamate gamma-ligase (ADP-forming) (MNXR36005_i), EC 6.3.2.17
   Tetrahydrofolyl-[Glu](n) + ATP + L-glutamate <=> Tetrahydrofolyl-[Glu](n) + ADP + phosphate  (intracellular)
   Genes: Moth_0533
   KEGG R04241

4. Tetrahydrofolate:L-glutamate gamma-ligase (ADP-forming) (MNXR55940_i), EC 6.3.2.17
   ATP + (6S)-5,6,7,8-tetrahydrofolate + L-glutamate <=> a tetrahydrofolate-glutamate + ADP + phosphate  (intracellular)
   Genes: Moth_0533
   KEGG R00942

5. 7,8-dihydropteroate:L-glutamate ligase (ADP-forming) (MNXR32670_i), EC 6.3.2.12, 6.3.2.17
   H(+) + dihydrofolate(2-) + ADP + phosphate <=> ATP + L-glutamate + 7,8-dihydropteroate  (intracellular)
   Genes: Moth_0533 or MetaCyc_GH0A_564_MONOMER
   KEGG R02237

6. 2-amino-4-hydroxy-6-hydroxymethyl-7,8-dihydropteridine-diphosphate:4-aminobenzoate 2-amino-4-hydroxydihydropteridine-6-methenyltransferase (MNXR55231_i), EC 2.5.1.15
   2-Amino-4-hydroxy-6-hydroxymethyl-7,8-dihydropteridine diphosphate + 4-aminobenzoate <=> diphosphate(3-) + 7,8-dihydropteroate  (intracellular)
   Genes: Moth_0110 or MetaCyc_GH0A_120_MONOMER
   KEGG R03067

7. 2-amino-4-hydroxy-6-hydroxymethyl-7,8-dihydropteridine:4-aminobenzoate 2-amino-4-hydroxydihydropteridine-6-methenyltransferase (MNXR1587_i), EC 2.5.1.15
   H2O + 7,8-dihydropteroate <=> 4-aminobenzoate + 2-amino-6-(hydroxymethyl)-7,8-dihydropteridin-4-ol  (intracellular)
   Genes: Moth_0110
   KEGG R03066

8. ATP:2-amino-4-hydroxy-6-hydroxymethyl-7,8-dihydropteridine 6'-pyrophosphotransferase (MNXR55638_i), EC 2.7.6.3
   H(+) + 2-Amino-4-hydroxy-6-hydroxymethyl-7,8-dihydropteridine diphosphate + AMP <=> ATP + 2-amino-6-(hydroxymethyl)-7,8-dihydropteridin-4-ol  (intracellular)
   Genes: Moth_0139 or MetaCyc_GH0A_150_MONOMER
   KEGG R03503

9. 2-amino-4-hydroxy-6-(D-erythro-1,2,3-trihydroxypropyl)-7,8-dihydropteridine glycolaldehyde-lyase (MNXR1567_i), EC 4.1.2.25
   7,8-dihydroneopterin <=> glycolaldehyde + 2-amino-6-(hydroxymethyl)-7,8-dihydropteridin-4-ol  (intracellular)
   Genes: Moth_0407 or MetaCyc_GH0A_429_MONOMER
   KEGG R03504

10. GTP 8,9-lyase (cyclic pyranopterin monophosphate-forming) (MNXR61132_i), EC 4.1.99.18
   H2O + GTP <=> diphosphate(3-) + cyclic pyranopterin monophosphate hydrate  (intracellular)
   Genes: Moth_2134 or Moth_2135
   KEGG R09394

11. R04638 (MNXR1717_i), EC 3.6.1.-, 3.6.1.n4
   H2O + 7,8-dihydroneopterin 3'-triphosphate(4-) <=> H(+) + diphosphate(3-) + 7,8-dihydroneopterin 3'-phosphate(2-)  (intracellular)
   KEGG R04638

12. R04621 (MNXR1716_i), EC 3.6.1.-
   phosphate + 7,8-dihydroneopterin <=> 7,8-dihydroneopterin 3'-phosphate(2-) + H2O  (intracellular)
   KEGG R04621

13. 2-Amino-4-hydroxy-6-(erythro-1,2,3-trihydroxypropyl) dihydropteridine triphosphate hydrolase (MNXR59688_i), EC 3.5.4.16
   H(+) + H2O + 7,8-dihydroneopterin 3'-triphosphate(4-) <=> 2,5-Diamino-6-(5'-triphosphoryl-3',4'-trihydroxy-2'-oxopentyl)- amino-4-oxopyrimidine  (intracellular)
   Genes: Moth_0408
   KEGG R04639

14. 2,5-Diaminopyrimidine nucleoside triphosphate mutase (MNXR59765_i), EC 3.5.4.16
   H(+) + triaminopyrimidine triphosphate <=> 2,5-Diamino-6-(5'-triphosphoryl-3',4'-trihydroxy-2'-oxopentyl)- amino-4-oxopyrimidine  (intracellular)
   Genes: Moth_0408
   KEGG R05048

15. GTP 8,9-hydrolase (MNXR59148_i), EC 3.5.4.16
   H(+) + H2O + GTP <=> Formamidopyrimidine nucleoside triphosphate  (intracellular)
   Genes: Moth_0408
   KEGG R00428

16. formamidopyrimidine nucleoside triphosphate amidohydrolase (MNXR59764_i), EC 3.5.4.16
   H2O + Formamidopyrimidine nucleoside triphosphate <=> 2 H(+) + formate + triaminopyrimidine triphosphate  (intracellular)
   Genes: Moth_0408
   KEGG R05046

17. 7-carboxy-7-carbaguanine:ammonia ligase (ADP-forming) (MNXR19155_i), EC 6.3.4.20
   H(+) + H2O + 7-cyano-7-deazaguanine + ADP + phosphate <=> NH4(+) + ATP + 7-carboxy-7-deazaguanine  (intracellular)
   Genes: Moth_2235
   KEGG R09978

18. 5,6,7,8-tetrahydrofolate:NADP+ oxidoreductase (MNXR1561_i), EC 1.5.1.3
   H(+) + dihydrofolate(2-) + NADPH <=> NADP(+) + (6S)-5,6,7,8-tetrahydrofolate  (intracellular)
   Genes: MetaCyc_GH0A_2475_MONOMER
   KEGG R00939

19. 7-aminomethyl-7-carbaguanine:NADP+ oxidoreductase (MNXR8748_i), EC 1.7.1.13
   3 H(+) + 7-cyano-7-deazaguanine + 2 NADPH <=> 7-ammoniomethyl-7-deazaguanine + 2 NADP(+)  (intracellular)
   KEGG R07605